Path2Models BMID000000141320: Glyoxylate and dicarboxylate metabolism
Organism: Syntrophobotulus glycolicus (strain DSM 8271 / FlGlyR)
21 reactions and 33 genes.
The model assigns no subsystems; reactions are grouped by the KEGG pathway of their KEGG reaction, so a group may be only a fragment of its pathway. Arrows are two-way because the pipeline did not curate directions.

reaction | equation | compartment | EC | gene rule | PMID
isocitrate hydro-lyase (cis-aconitate-forming) | H2O + cis-aconitate(3-) <-> isocitrate(3-) | intracellular | 4.2.1.3 | Sgly_1737 | -
citrate hydro-lyase (cis-aconitate-forming) | H2O + cis-aconitate(3-) <-> citrate | intracellular | 4.2.1.3, 4.2.1.4 | Sgly_1737 or MetaCyc_GHJ4_1765_MONOMER | -
acetyl-CoA:oxaloacetate C-acetyltransferase (thioester-hydrolysing) | H2O + acetyl-CoA(4-) + oxaloacetate <-> H(+) + CoA + citrate | intracellular | 2.3.3.1, 2.3.3.3, 4.1.3.7 | Sgly_0702 or Sgly_2191 or Sgly_3229 or Sgly_3230 or Sgly_3231 or MetaCyc_GHJ4_728_MONOMER | -
L-Glutamate:ammonia ligase (ADP-forming) | H(+) + L-glutamine zwitterion + ADP + phosphate <-> NH4(+) + ATP + L-glutamate | intracellular | 6.3.1.2 | Sgly_2075 or Sgly_2712 or MetaCyc_GHJ4_2775_MONOMER or MetaCyc_GHJ4_2106_MONOMER | -
L-glutamate:ferredoxin oxidoreductase (transaminating) | 2 H(+) + 2 reduced ferredoxin + 2-oxoglutarate + L-glutamine zwitterion <-> 2 oxidized ferredoxin + 2 L-glutamate | intracellular | 1.4.7.1 | Sgly_2702 | -
glycine synthase | glycine + (6S)-5,6,7,8-tetrahydrofolate + NAD(+) <-> NADH(2-) + CO(2) + NH4(+) + (6R)-5,10-methylenetetrahydrofolate | intracellular | 1.4.4.2, 1.8.1.4, 2.1.2.10 | - | -
Formate:NAD+ oxidoreductase | formate + NAD(+) <-> NADH(2-) + CO(2) | intracellular | 1.2.1.2 | Sgly_2685 or MetaCyc_GHJ4_2748_MONOMER | -
(R)-Glycerate:NAD+ oxidoreductase | H(+) + NADH(2-) + 2-hydroxy-3-oxopropanoate <-> D-glycerate + NAD(+) | intracellular | 1.1.1.-, 1.1.1.60 | Sgly_3090 | -
ATP:(R)-glycerate 3-phosphotransferase | H(+) + 3-phospho-D-glycerate + ADP <-> D-glycerate + ATP | intracellular | 2.7.1.31 | Sgly_3089 or MetaCyc_GHJ4_3153_MONOMER | -
(R)-Glycerate:NADP+ oxidoreductase | H(+) + 2-hydroxy-3-oxopropanoate + NADPH <-> D-glycerate + NADP(+) | intracellular | 1.1.1.60 | Sgly_3090 or MetaCyc_GHJ4_3154_MONOMER | -
glycolate:NADP+ oxidoreductase | H(+) + NADPH + glyoxylate <-> glycolate + NADP(+) | intracellular | 1.1.1.26, 1.1.1.79 | Sgly_2517 or Sgly_2519 or MetaCyc_GHJ4_1759_MONOMER | -
Glycolate:oxygen 2-oxidoreductase | hydrogen peroxide + glyoxylate <-> glycolate + dioxygen | intracellular | 1.1.3.-, 1.1.3.15 | Sgly_2517 or Sgly_2519 | -
Glycolate:NAD+ oxidoreductase | H(+) + NADH(2-) + glyoxylate <-> glycolate + NAD(+) | intracellular | 1.1.1.26, 1.1.1.29, 1.1.1.79 | Sgly_2517 or Sgly_2519 | -
glycolate:acceptor 2-oxidoreductase | AH2 + glyoxylate <-> glycolate + an oxidized electron acceptor | intracellular | 1.1.99.14 | Sgly_2517 or Sgly_2519 | -
(S)-malate:NAD+ oxidoreductase | H(+) + NADH(2-) + oxaloacetate <-> NAD(+) + (S)-malate | intracellular | 1.1.1.299, 1.1.1.37, 1.1.1.38 | - | -
hydrogen-peroxide:hydrogen-peroxide oxidoreductase | 2 H2O + dioxygen <-> 2 hydrogen peroxide | intracellular | 1.11.1.21, 1.11.1.6 | Sgly_1406 or MetaCyc_GHJ4_3243_MONOMER or MetaCyc_GHJ4_290_MONOMER or MetaCyc_GHJ4_1074_MONOMER or MetaCyc_GHJ4_1432_MONOMER | -
5,10-Methylenetetrahydrofolate:glycine hydroxymethyltransferase | (6R)-5,10-methylenetetrahydrofolate + H2O + glycine <-> L-serine + (6S)-5,6,7,8-tetrahydrofolate | intracellular | 2.1.2.1 | Sgly_3283 or MetaCyc_GHJ4_3348_MONOMER | -
L-Serine:glyoxylate aminotransferase | L-serine + glyoxylate <-> glycine + 3-hydroxypyruvate | intracellular | 2.6.1.45 | Sgly_3283 | -
hydroxypyruvate aldose-ketose-isomerase | 3-hydroxypyruvate <-> 2-hydroxy-3-oxopropanoate | intracellular | 5.3.1.22 | Sgly_3091 or MetaCyc_GHJ4_3155_MONOMER | -
10-Formyltetrahydrofolate amidohydrolase | H2O + 10-formyltetrahydrofolate(2-) <-> H(+) + formate + (6S)-5,6,7,8-tetrahydrofolate | intracellular | 3.5.1.10 | MetaCyc_GHJ4_2410_MONOMER | -
N-Formyl-L-methionine amidohydrolase | H2O + N-formyl-L-methioninate <-> formate + L-methionine zwitterion | intracellular | 3.5.1.31 | MetaCyc_GHJ4_1036_MONOMER | -

Genes: Sgly_1737, MetaCyc_GHJ4_1765_MONOMER, Sgly_0702, Sgly_2191, Sgly_3229, Sgly_3230, Sgly_3231, MetaCyc_GHJ4_728_MONOMER, Sgly_2075, Sgly_2712, MetaCyc_GHJ4_2775_MONOMER, MetaCyc_GHJ4_2106_MONOMER, Sgly_3089, MetaCyc_GHJ4_3153_MONOMER, Sgly_3283, MetaCyc_GHJ4_3348_MONOMER, Sgly_3091, MetaCyc_GHJ4_3155_MONOMER, Sgly_2517, Sgly_2519, Sgly_3090, MetaCyc_GHJ4_3154_MONOMER, Sgly_1406, MetaCyc_GHJ4_3243_MONOMER, MetaCyc_GHJ4_290_MONOMER, MetaCyc_GHJ4_1074_MONOMER, MetaCyc_GHJ4_1432_MONOMER, Sgly_2702, MetaCyc_GHJ4_1759_MONOMER, Sgly_2685, MetaCyc_GHJ4_2748_MONOMER, MetaCyc_GHJ4_2410_MONOMER, MetaCyc_GHJ4_1036_MONOMER